One subsystem of KBase model GCF_001302585.1, a genome-scale metabolic model of Kibdelosporangium phytohabitans: 18 reactions and 39 genes.
The model file names no subsystems; reactions are grouped by the subsystem or pathway that their identifiers have in BiGG, VMH, KEGG or MetaCyc, so a group may be only a fragment of its pathway.

- NAD + (S)-3-Hydroxyhexadecanoyl-CoA <=> NADH + H+ + 3-Oxopalmitoyl-CoA in the cytosol. (S)-3-Hydroxyhexadecanoyl-CoA:NAD+ oxidoreductase (EC 1.1.1.211, 1.1.1.35), encoded by AOZ06_RS28495 and AOZ06_RS00370 and AOZ06_RS46140 and AOZ06_RS39655 and AOZ06_RS15185 and AOZ06_RS15465 and AOZ06_RS35575 and AOZ06_RS14780.
- Acetyl-CoA + Myristoyl-CoA <=> CoA + 3-Oxopalmitoyl-CoA in the cytosol. myristoyl-CoA:acetylCoA C-myristoyltransferase (EC 2.3.1.155, 2.3.1.16), encoded by AOZ06_RS42510 and AOZ06_RS14785 and AOZ06_RS15180 and AOZ06_RS42685 and AOZ06_RS31300 and AOZ06_RS08790 and AOZ06_RS09455 and AOZ06_RS36575 and AOZ06_RS31295 and AOZ06_RS52455 and AOZ06_RS46100 and AOZ06_RS06185.
- Acetyl-CoA + Hexanoyl-CoA <=> CoA + 3-Oxooctanoyl-CoA in the cytosol. Hexanoyl-CoA:acetyl-CoA C-acyltransferase (EC 2.3.1.16), encoded by AOZ06_RS42510 and AOZ06_RS14785 and AOZ06_RS15180 and AOZ06_RS42685 and AOZ06_RS31300 and AOZ06_RS08790 and AOZ06_RS09455 and AOZ06_RS36575 and AOZ06_RS31295 and AOZ06_RS52455 and AOZ06_RS46100 and AOZ06_RS06185.
- NAD + (S)-Hydroxyoctanoyl-CoA <=> NADH + H+ + 3-Oxooctanoyl-CoA in the cytosol. (S)-Hydroxyoctanoyl-CoA:NAD+ oxidoreductase (EC 1.1.1.211, 1.1.1.35), encoded by AOZ06_RS28495 and AOZ06_RS00370 and AOZ06_RS46140 and AOZ06_RS39655 and AOZ06_RS15185 and AOZ06_RS15465 and AOZ06_RS35575 and AOZ06_RS14780.
- (S)-Hydroxydecanoyl-CoA <=> H2O + (2E)-Decenoyl-CoA in the cytosol. (S)-Hydroxydecanoyl-CoA hydro-lyase (EC 4.2.1.17, 4.2.1.74), encoded by AOZ06_RS42710 and AOZ06_RS31260 and AOZ06_RS30295 and AOZ06_RS09470 and AOZ06_RS50170 and AOZ06_RS42490 and AOZ06_RS33660 and AOZ06_RS33190 and AOZ06_RS19490 and AOZ06_RS45830 and AOZ06_RS45495 and AOZ06_RS28485 and AOZ06_RS42755 and AOZ06_RS14780 and AOZ06_RS32935 and AOZ06_RS37195 and AOZ06_RS22985 and AOZ06_RS05865 and AOZ06_RS30305 and AOZ06_RS15465 and AOZ06_RS46215.
- (S)-3-Hydroxydodecanoyl-CoA <=> H2O + (2E)-Dodecenoyl-CoA in the cytosol. (S)-3-Hydroxydodecanoyl-CoA hydro-lyase (EC 4.2.1.17, 4.2.1.74), encoded by AOZ06_RS42710 and AOZ06_RS30295 and AOZ06_RS31260 and AOZ06_RS09470 and AOZ06_RS50170 and AOZ06_RS42490 and AOZ06_RS33660 and AOZ06_RS33190 and AOZ06_RS19490 and AOZ06_RS45830 and AOZ06_RS45495 and AOZ06_RS28485 and AOZ06_RS42755 and AOZ06_RS14780 and AOZ06_RS32935 and AOZ06_RS37195 and AOZ06_RS22985 and AOZ06_RS05865 and AOZ06_RS30305 and AOZ06_RS15465 and AOZ06_RS46215.
- NAD + (S)-3-Hydroxytetradecanoyl-CoA <=> NADH + H+ + 3-Oxotetradecanoyl-CoA in the cytosol. (S)-3-Hydroxytetradecanoyl-CoA:NAD+ oxidoreductase (EC 1.1.1.211, 1.1.1.35), encoded by AOZ06_RS28495 and AOZ06_RS00370 and AOZ06_RS46140 and AOZ06_RS39655 and AOZ06_RS15185 and AOZ06_RS15465 and AOZ06_RS35575 and AOZ06_RS14780.
- Acetyl-CoA + Lauroyl-CoA <=> CoA + 3-Oxotetradecanoyl-CoA in the cytosol. Lauroyl-CoA:acetyl-CoA C-acyltransferase (EC 2.3.1.16), encoded by AOZ06_RS14785 and AOZ06_RS42510 and AOZ06_RS15180 and AOZ06_RS42685 and AOZ06_RS31300 and AOZ06_RS08790 and AOZ06_RS09455 and AOZ06_RS36575 and AOZ06_RS31295 and AOZ06_RS52455 and AOZ06_RS46100 and AOZ06_RS06185.
- (S)-3-Hydroxyhexadecanoyl-CoA <=> H2O + (2E)-Hexadecenoyl-CoA in the cytosol. (S)-3-Hydroxyhexadecanoyl-CoA hydro-lyase (EC 4.2.1.17, 4.2.1.74), encoded by AOZ06_RS42710 and AOZ06_RS30295 and AOZ06_RS31260 and AOZ06_RS09470 and AOZ06_RS50170 and AOZ06_RS42490 and AOZ06_RS33660 and AOZ06_RS33190 and AOZ06_RS19490 and AOZ06_RS45830 and AOZ06_RS45495 and AOZ06_RS28485 and AOZ06_RS42755 and AOZ06_RS14780 and AOZ06_RS32935 and AOZ06_RS37195 and AOZ06_RS22985 and AOZ06_RS05865 and AOZ06_RS30305 and AOZ06_RS15465 and AOZ06_RS46215.
- NAD + (S)-Hydroxydecanoyl-CoA <=> NADH + H+ + 3-Oxodecanoyl-CoA in the cytosol. (S)-Hydroxydecanoyl-CoA:NAD+ oxidoreductase (EC 1.1.1.211, 1.1.1.35), encoded by AOZ06_RS28495 and AOZ06_RS00370 and AOZ06_RS46140 and AOZ06_RS39655 and AOZ06_RS15185 and AOZ06_RS15465 and AOZ06_RS35575 and AOZ06_RS14780.
- Acetyl-CoA + Octanoyl-CoA <=> CoA + 3-Oxodecanoyl-CoA in the cytosol. Octanoyl-CoA:acetyl-CoA C-acyltransferase (EC 2.3.1.16), encoded by AOZ06_RS42510 and AOZ06_RS14785 and AOZ06_RS15180 and AOZ06_RS42685 and AOZ06_RS31300 and AOZ06_RS08790 and AOZ06_RS09455 and AOZ06_RS36575 and AOZ06_RS31295 and AOZ06_RS52455 and AOZ06_RS46100 and AOZ06_RS06185.
- (S)-Hydroxyoctanoyl-CoA <=> H2O + (2E)-Octenoyl-CoA in the cytosol. (S)-Hydroxyoctanoyl-CoA hydro-lyase (EC 4.2.1.17, 4.2.1.74), encoded by AOZ06_RS42710 and AOZ06_RS31260 and AOZ06_RS30295 and AOZ06_RS09470 and AOZ06_RS50170 and AOZ06_RS42490 and AOZ06_RS33660 and AOZ06_RS33190 and AOZ06_RS19490 and AOZ06_RS45830 and AOZ06_RS45495 and AOZ06_RS28485 and AOZ06_RS42755 and AOZ06_RS14780 and AOZ06_RS32935 and AOZ06_RS37195 and AOZ06_RS22985 and AOZ06_RS05865 and AOZ06_RS30305 and AOZ06_RS15465 and AOZ06_RS46215.
- Acetyl-CoA + Decanoyl-CoA <=> CoA + 3-Oxododecanoyl-CoA in the cytosol. Decanoyl-CoA:acetyl-CoA C-acyltransferase (EC 2.3.1.16), encoded by AOZ06_RS14785 and AOZ06_RS42510 and AOZ06_RS15180 and AOZ06_RS42685 and AOZ06_RS31300 and AOZ06_RS08790 and AOZ06_RS09455 and AOZ06_RS36575 and AOZ06_RS31295 and AOZ06_RS52455 and AOZ06_RS46100 and AOZ06_RS06185.
- NAD + (S)-3-Hydroxydodecanoyl-CoA <=> NADH + H+ + 3-Oxododecanoyl-CoA in the cytosol. (S)-3-Hydroxydodecanoyl-CoA:NAD+ oxidoreductase (EC 1.1.1.211, 1.1.1.35), encoded by AOZ06_RS28495 and AOZ06_RS00370 and AOZ06_RS46140 and AOZ06_RS39655 and AOZ06_RS15185 and AOZ06_RS15465 and AOZ06_RS35575 and AOZ06_RS14780.
- NAD + (S)-Hydroxyhexanoyl-CoA <=> NADH + H+ + 3-Oxohexanoyl-CoA in the cytosol. (S)-Hydroxyhexanoyl-CoA:NAD+ oxidoreductase (EC 1.1.1.211, 1.1.1.35), encoded by AOZ06_RS28495 and AOZ06_RS00370 and AOZ06_RS46140 and AOZ06_RS39655 and AOZ06_RS15185 and AOZ06_RS15465 and AOZ06_RS35575 and AOZ06_RS14780.
- Acetyl-CoA + Butyryl-CoA <=> CoA + 3-Oxohexanoyl-CoA in the cytosol. butanoyl-CoA:acetyl-CoA C-butanoyltransferase (EC 2.3.1.16, 2.3.1.9), encoded by (AOZ06_RS42510 and AOZ06_RS14785 and AOZ06_RS15180 and AOZ06_RS42685 and AOZ06_RS31300 and AOZ06_RS08790 and AOZ06_RS09455 and AOZ06_RS36575 and AOZ06_RS31295 and AOZ06_RS52455 and AOZ06_RS46100 and AOZ06_RS06185) or (AOZ06_RS15180 and AOZ06_RS42685 and AOZ06_RS31300 and AOZ06_RS09455 and AOZ06_RS36575 and AOZ06_RS52455 and AOZ06_RS46100 and AOZ06_RS06185).
- (S)-3-Hydroxytetradecanoyl-CoA <=> H2O + (2E)-Tetradecenoyl-CoA in the cytosol. (S)-3-Hydroxytetradecanoyl-CoA hydro-lyase (EC 4.2.1.17, 4.2.1.74), encoded by AOZ06_RS42710 and AOZ06_RS30295 and AOZ06_RS31260 and AOZ06_RS09470 and AOZ06_RS50170 and AOZ06_RS42490 and AOZ06_RS33660 and AOZ06_RS33190 and AOZ06_RS19490 and AOZ06_RS45830 and AOZ06_RS45495 and AOZ06_RS28485 and AOZ06_RS42755 and AOZ06_RS14780 and AOZ06_RS32935 and AOZ06_RS37195 and AOZ06_RS22985 and AOZ06_RS05865 and AOZ06_RS30305 and AOZ06_RS15465 and AOZ06_RS46215.
- (S)-Hydroxyhexanoyl-CoA => H2O + (2E)-Hexenoyl-CoA in the cytosol. (S)-Hydroxyhexanoyl-CoA hydro-lyase (EC 4.2.1.-, 4.2.1.17, 4.2.1.74), no gene assigned.

Genes: AOZ06_RS28495, AOZ06_RS00370, AOZ06_RS46140, AOZ06_RS39655, AOZ06_RS15185, AOZ06_RS15465, AOZ06_RS35575, AOZ06_RS14780, AOZ06_RS42510, AOZ06_RS14785, AOZ06_RS15180, AOZ06_RS42685, AOZ06_RS31300, AOZ06_RS08790, AOZ06_RS09455, AOZ06_RS36575, AOZ06_RS31295, AOZ06_RS52455, AOZ06_RS46100, AOZ06_RS06185, AOZ06_RS42710, AOZ06_RS31260, AOZ06_RS30295, AOZ06_RS09470, AOZ06_RS50170, AOZ06_RS42490, AOZ06_RS33660, AOZ06_RS33190, AOZ06_RS19490, AOZ06_RS45830, AOZ06_RS45495, AOZ06_RS28485, AOZ06_RS42755, AOZ06_RS32935, AOZ06_RS37195, AOZ06_RS22985, AOZ06_RS05865, AOZ06_RS30305, AOZ06_RS46215

Subsystem: Fatty acid elongation